One subsystem of 163_or_mb1_mdr_rdr_dp_mb2_lib_bz_fix (JorgeAEP/JorgeEspejel_MasterThesis), a genome-scale metabolic model of an organism or community that the file does not name: 5 reactions and 4 genes.
The model file names no subsystems; reactions are grouped by the subsystem or pathway that their identifiers have in BiGG, VMH, KEGG or MetaCyc, so a group may be only a fragment of its pathway.

1. Dihydropyrimidinase (5,6-dihydrouracil), EC 3.5.2.2
   5,6-dihydrouracil + H2O -> N-Carbamoyl-beta-alanine + H+  (cytosol)
   Genes: PLDIME_05541

2. Dihydropyrimidinase (dihydrothymine), EC 3.5.2.2
   5,6-Dihydrothymine + H2O -> 3-Ureidoisobutyrate + H+  (cytosol)
   Genes: PLDIME_05541

3. Beta-ureidopropionase (D-3-amino-isobutanoate forming)
   3-Ureidoisobutyrate + H2O + 2 H+ -> D-3-Amino-isobutanoate + CO2 + Ammonium  (cytosol)
   Genes: PLDIME_01268

4. Dihydrouracil dehydrogenase (NADP), EC 1.3.1.2
   5,6-dihydrouracil + NADP+ <-> H+ + NADPH + Uracil  (cytosol)
   Genes: PLDIME_05542 and PLDIME_05543

5. Dihydrothymin dehydrogenase (NADP), EC 1.3.1.2
   5,6-Dihydrothymine + NADP+ <-> H+ + NADPH + Thymine  (cytosol)
   Genes: PLDIME_05542 and PLDIME_05543

Genes: PLDIME_01268, PLDIME_05541, PLDIME_05542, PLDIME_05543

Subsystem: Pyrimidine catabolism